Cysteine and methionine metabolism in Gardnerella vaginalis 41V
Subsystem of 907262.3 (emmamglass/Gardnerella_Pangenome), a genome-scale metabolic model of Gardnerella vaginalis 41V. It holds 15 reactions and 16 genes.
The model file names no subsystems; reactions are grouped by the subsystem or pathway that their identifiers have in BiGG, VMH, KEGG or MetaCyc, so a group may be only a fragment of its pathway.
Gene identifiers with a prefix, such as gvg:HMPREF0421_20456, appear to be sequence matches in KEGG and can belong to other species.

reaction | equation | compartment | EC | gene rule | PMID
rxn00426_c: L-Serine hydro-lyase (deaminating) | L-Serine ⇌ Dehydroalanine + H2O | cytosol | 4.3.1.17 | gvg:HMPREF0421_20456 | -
rxn02228_c: 3-Mercaptolactate:NAD+ oxidoreductase | 3-Mercaptolactate + NAD ⇌ Mercaptopyruvate + NADH + H+ | cytosol | 1.1.1.27 | gvg:HMPREF0421_20527 or gvh:HMPREF9231_0845 | -
rxn34671_c: CGT | L-Glutamate + Mercaptopyruvate ⇌ 2-Oxoglutarate + L-Cysteine | cytosol | 2.6.1.1, 2.6.1.3 | gvh:HMPREF9231_1230 | -
rxn33740_c: L-Cysteate:2-oxoglutarate aminotransferase | L-Cysteate + 2-Oxoglutarate ⇌ 3-Sulfopyruvate + L-Glutamate | cytosol | 2.6.1.1 | gvh:HMPREF9231_1230 | -
rxn33295_c: 3-Sulfino-L-Alanine:2-Oxoglutarate Aminotransferase | 3-Sulfinoalanine + 2-Oxoglutarate ⇌ 3-Sulfinopyruvate + L-Glutamate | cytosol | 2.6.1.1 | gvh:HMPREF9231_1230 | -
rxn30734_c: 5'-methylthioadenosine nucleosidase | 5-Methylthioadenosine + H2O ⇌ 5-Methylthio-D-ribose + Adenine | cytosol | 3.2.2.16, 3.2.2.9 | gvg:HMPREF0421_20379 or gvh:HMPREF9231_1204 | -
rxn00143_c: S-Adenosyl-L-homocysteine homocysteinylribohydrolase | H2O + S-Adenosyl-homocysteine ⇌ S-Ribosylhomocysteine + Adenine | cytosol | 3.2.2.9 | gvg:HMPREF0421_20379 or gvh:HMPREF9231_1204 | -
rxn14169_c: S-(5-deoxy-D-ribos-5-yl)-L-homocysteine homocysteine-lyase[(4S)-4,5-dihydroxypentan-2,3-dione-forming] | S-Ribosylhomocysteine → N-(3-Oxododecanoyl)homoserine lactone + Homocysteine | cytosol | 4.4.1.21 | gvg:HMPREF0421_20913 | -
rxn35284_c: 5-Methyltetrahydropteroyltriglutamate---Homocysteine S-Methyltransferase | Homocysteine + 5-Methyltetrahydropteroyltri-L-glutamate → Tetrahydropteroyltri-L-glutamate + L-Methionine | cytosol | 2.1.1.14 | gvh:HMPREF9231_0819 | -
rxn28979_c: Methionine Adenosyltransferase | L-Methionine + H2O + ATP → Phosphate + PPi + S-Adenosyl-L-methionine + H+ | cytosol | 2.5.1.6 | gvg:HMPREF0421_20762 | -
rxn35283_c: DNA (cytosine-5-)-methyltransferase | DNA cytosine + S-Adenosyl-L-methionine ⇌ DNA 5-methylcytosine + S-Adenosyl-homocysteine + H+ | cytosol | 2.1.1.37 | ank:AnaeK_3948 | -
rxn33400_c: ADENOSYLHOMOCYSTEINASE-RXN | H2O + S-Adenosyl-homocysteine ⇌ Homocysteine + Adenosine | cytosol | 3.3.1.1 | gvh:HMPREF9231_1173 | -
rxn35345_c: 5-Methyltetrahydrofolate:L-homocysteine S-methyltransferase | 5-Methyltetrahydrofolate + Homocysteine ⇌ L-Methionine + Tetrahydrofolate | cytosol | 2.1.1.13 | daa:AKL17_2636 | -
rxn27109_c: Serine Acetyltransferase | Acetyl-CoA + L-Serine ⇌ O-Acetyl-L-serine + CoA | cytosol | 2.3.1.30 | mpl:Mpal_1220 or gvh:HMPREF9231_0552 | -
rxn32343_c: Cysteine Synthase | H2S + O-Acetyl-L-serine → Acetate + L-Cysteine | cytosol | 2.5.1.47, 2.5.1.65 | gvh:HMPREF9231_0553 or pfla:Pflav_073950 | -